MEint2729Balanced (celawson87/reverseEcology): Lysine Biosynthesis DAP Pathway
Organism: an organism or community that the file does not name
5 reactions and 5 genes.

1. N6-Acetyl-LL-2,6-diaminoheptanedioate amidohydrolase (rxn01972), EC 3.5.1.47
   H2O + N-acetyl-LL-2,6-diaminopimelate <-> Acetate + LL-2,6-Diaminopimelate  (cytoplasm)
   Genes: kb|g.236111.CDS.528

2. LL-2,6-Diaminoheptanedioate 2-epimerase (rxn01974), EC 5.1.1.7
   LL-2,6-Diaminopimelate <-> meso-2,6-Diaminopimelate  (cytoplasm)
   Genes: kb|g.236111.CDS.1386

3. meso-2,6-Diaminoheptanedioate carboxy-lyase (rxn00313), EC 4.1.1.20
   H+ + meso-2,6-Diaminopimelate -> CO2 + L-Lysine  (cytoplasm)
   Genes: kb|g.236111.CDS.1525

4. Succinyl-CoA:2,3,4,5-tetrahydropyridine-2,6-dicarboxylate (rxn03031), EC 2.3.1.117
   H2O + Succinyl-CoA + tetrahydrodipicolinate -> CoA + N-Succinyl-L-2-amino-6-oxopimelate  (cytoplasm)
   Genes: kb|g.236111.CDS.825

5. N-Succinyl-L-2,6-diaminoheptanedioate:2-ocoglytarate (rxn03087), EC 2.6.1.17
   2-Oxoglutarate + N-Succinyl-L-2,6-diaminopimelate <-> L-Glutamate + N-Succinyl-L-2-amino-6-oxopimelate  (cytoplasm)
   Genes: kb|g.236111.CDS.1388

Genes: kb|g.236111.CDS.1386, kb|g.236111.CDS.1525, kb|g.236111.CDS.528, kb|g.236111.CDS.825, kb|g.236111.CDS.1388